Pathway: Nitrogen cycle - Halococcus dombrowskii
KEGG pathway hdo01310
Organism: Halococcus dombrowskii (Prokaryotes > Archaea > Methanobacteriota > Halococcus)
Projected from a reference pathway through KEGG orthologs, so not all of it need apply to this organism.
Class: Pathway map

Reactions
Nitrite => Nitric oxide. Nitric oxide + H2O + Ferricytochrome c <=> Nitrite + Ferrocytochrome c + H+ (R00783, EC 1.7.2.1). Catalysed by nitrite reductase (NO-forming): nirK (MUK72_03025).
Nitrite => Nitric oxide. Nitric oxide + H2O + Oxidized azurin <=> Nitrite + Reduced azurin + H+ (R00785, EC 1.7.2.1). Catalysed by nitrite reductase (NO-forming): nirK.
Nitric oxide => Nitrous oxide. 2 Nitric oxide + 2 Ferrocytochrome c + 2 H+ <=> Nitrous oxide + 2 Ferricytochrome c + H2O (R00294, EC 1.7.2.5). Catalysed by nitric oxide reductase subunit B: MUK72_03070.
Nitrite => Ammonia. Ammonia + 2 H2O + 6 Oxidized ferredoxin <=> Nitrite + 6 Reduced ferredoxin + 6 H+ (R00790, EC 1.7.7.1). Catalysed by ferredoxin-nitrite reductase: MUK72_01080.
